AGORA2 Bacillus thuringiensis serovar monterrey BGSC 4AJ1: Drug metabolism
Organism: Bacillus thuringiensis serovar monterrey BGSC 4AJ1
8 reactions and 11 genes.

- 5-Aminosalicylic Acid (Mesalamine) + Acetyl-CoA -> N-Acetyl-5-Aminosalicylic Acid + CoA in the cytosol. 5-aminosalicylic acid acetylation, encoded by 527022.3.6119_48.peg.
- O2 [extracellular space] + R788 (Fostamatinib) [extracellular space] -> CO2 [extracellular space] + H+ [cytosol] + phosphate [cytosol] + R406 [extracellular space]. Glycerone Phosphate Phosphohydrolase (Fostamatinib), encoded by 527022.3.489.peg or 527022.3.5594.peg.
- Chloramphenicol + H+ + NADPH <-> H2O + NADP+ + Nitrosochloramphenicol in the cytosol. Chloramphenicol Microbiota nitroreduction, encoded by 527022.3.2483.peg or 527022.3.5628.peg or 527022.3.5986.peg.
- Clonazepam + 3 H+ + 3 NADPH <-> 7-Aminoclonazepam + 2 H2O + 3 NADP+ in the cytosol. Clonazepam Microbiota nitroreduction, encoded by 527022.3.2483.peg or 527022.3.5628.peg or 527022.3.5986.peg.
- Gemcitabine + H2O + H+ -> 2,2-Difluorodeoxyuridine + Ammonium in the cytosol. Cytidine Deaminase (Gemcitabine), encoded by 527022.3.399.peg or 527022.3.4332.peg or 527022.3.5449.peg.
- 5-Fluorocytosine + H2O + H+ -> 5-Fluorouracil + Ammonium in the cytosol. Cytosine Deaminase (5-Fluorocytosine), encoded by 527022.3.531.peg or 527022.3.532.peg.
- Acetyl-CoA + Isoniazid <-> N-Acetylisoniazid + CoA in the cytosol. 5-aminosalicylic acid acetylation, encoded by 527022.3.6119_48.peg.
- 3 H+ + 3 NADPH + Nitrazepam, Benzalin, Neozepam <-> 7-Amino Nitrozepam + 2 H2O + 3 NADP+ in the cytosol. Nitrazepam Microbiota nitroreduction, encoded by 527022.3.2483.peg or 527022.3.5628.peg or 527022.3.5986.peg.

Genes: 527022.3.6119_48.peg, 527022.3.489.peg, 527022.3.5594.peg, 527022.3.2483.peg, 527022.3.5628.peg, 527022.3.5986.peg, 527022.3.399.peg, 527022.3.4332.peg, 527022.3.5449.peg, 527022.3.531.peg, 527022.3.532.peg